Others in Escherichia coli TW10119
Subsystem of AGORA2 Escherichia coli TW10119, a genome-scale metabolic model of Escherichia coli TW10119, version 2.01. It holds 4 reactions and 4 genes.

1. Carnityl-CoA dehydratse, EC 4.2.1.149
   L-Carnitinyl-CoA ⇌ crotonobetainyl-CoA + H2O  (cytosol)
   Genes: ECTW10119_RS23680

2. 2,3-dihydroxybenzoate adenylate synthase, EC 2.7.7.58
   2,3-Dihydroxybenzoate + ATP + H+ → (2,3-Dihydroxybenzoyl)adenylate + Diphosphate  (cytosol)
   Genes: ECTW10119_RS20385

3. NADPH protein-disulfide oxidoreductase
   NADP+ + Protein dithiol ⇌ H+ + NADPH + Protein disulfide  (cytosol)
   Genes: ECTW10119_RS25075

4. Peptide-methionine thioredoxin-disulfide S-oxidoreductase
   H2O + Peptide-L-methionine + Oxidized thioredoxin ⇌ Peptide-L-methionine (R)-S-oxide + Reduced thioredoxin  (cytosol)
   Genes: ECTW10119_RS13150

Genes: ECTW10119_RS23680, ECTW10119_RS20385, ECTW10119_RS25075, ECTW10119_RS13150